426430.24 (emmamglass/PATHGENN): Pentose phosphate pathway
Organism: Staphylococcus aureus subsp. aureus str. Newman
21 reactions and 28 genes.
The model file names no subsystems; reactions are grouped by the subsystem or pathway that their identifiers have in BiGG, VMH, KEGG or MetaCyc, so a group may be only a fragment of its pathway.
Gene identifiers with a prefix, such as caer:CSV91_07250, appear to be sequence matches in KEGG and can belong to other species.

reaction | equation | compartment | EC | gene rule | PMID
ATP:(R)-glycerate 2-phosphotransferase | Glycerate + ATP ⇌ 2-Phospho-D-glycerate + ADP + H+ | cytosol | 2.7.1.-, 2.7.1.165, 2.7.1.31 | caer:CSV91_07250 or sau:SA2220 or sam:MW0704 | -
beta-D-Glucose:NADP+ 1-oxoreductase | NADP + beta-D-Glucose ⇌ Gluconolactone + NADPH + H+ | cytosol | 1.1.1.119, 1.1.1.47 | fpsz:AMR72_17290 | -
beta-D-Glucose:NAD+ 1-oxoreductase | NAD + beta-D-Glucose ⇌ NADH + H+ + Gluconolactone | cytosol | 1.1.1.118, 1.1.1.47 | fpsz:AMR72_17290 | -
D-Glucono-1,5-lactone lactonohydrolase | H2O + Gluconolactone ⇌ GLCN + H+ | cytosol | 3.1.1.17 | lyg:C1N55_02070 | -
Gluconokinase | ATP + GLCN ⇌ ADP + H+ + 6-Phospho-D-gluconate | cytosol | 2.7.1.12 | sac:SACOL2515 | -
Phosphogluconate Dehydrogenase (Decarboxylating) | 6-Phospho-D-gluconate + NADP ⇌ D-Ribulose5-phosphate + NADPH + CO2 | cytosol | 1.1.1.351, 1.1.1.44 | mkr:MKOR_00050 or snu:SPNA45_01674 or sau:SA1342 | -
5-phosphoribose isomerase | ribose-5-phosphate ⇌ D-Ribulose5-phosphate | cytosol | 5.3.1.6 | sau:SA2127 or tmt:Tmath_0186 or pcay:FRD00_24375 | -
Erythrose-4-Phosphate Epimerase | D-Ribulose5-phosphate ⇌ D-Xylulose5-phosphate | cytosol | 5.1.3.1 | sau:SA1065 | -
Transketolase | D-Xylulose5-phosphate + alpha-D-Ribose 5-phosphate ⇌ Sedoheptulose7-phosphate + Glyceraldehyde3-phosphate | cytosol | 2.2.1.1 | sae:NWMN_1254 or apv:Apar_0129 | -
D-Fructose 6-phosphate:D-glyceraldehyde-3-phosphate glycolaldehyde transferase | D-Xylulose5-phosphate + D-Erythrose4-phosphate ⇌ Glyceraldehyde3-phosphate + 6-O-phosphonato-beta-D-fructofuranose | cytosol | 2.2.1.1 | sae:NWMN_1254 or apv:Apar_0129 | -
Transaldolase | Glyceraldehyde3-phosphate + Sedoheptulose7-phosphate ⇌ D-fructose-6-phosphate + D-Erythrose4-phosphate | cytosol | 2.2.1.2 | sah:SaurJH1_1868 | -
2-Deoxy-D-Ribose-5-Phosphate Acetaldehyde-Lyase (D-Glyceraldehyde-3-Phosphate-Forming) | deoxyribose-5-phosphate ⇌ Acetaldehyde + Glyceraldehyde3-phosphate | cytosol | 4.1.2.4 | sac:SACOL2129 or sau:SA0133 | -
D-Arabino-Hex-3-Ulose-6-Phosphate Isomerase | D-arabino-6-Phospho-hex-3-ulose ⇌ 6-O-phosphonato-beta-D-fructofuranose | cytosol | 5.3.1.27 | sau:SA0529 | -
D-Arabino-Hex-3-Ulose-6-Phosphate Formaldehyde-Lyase (D-Ribulose-5-Phosphate-Forming) | Formaldehyde + D-Ribulose5-phosphate ⇌ D-arabino-6-Phospho-hex-3-ulose | cytosol | 4.1.2.43 | sau:SA0528 | -
6-Phosphogluconolactonase | 6-phospho-D-glucono-1-5-lactone + H2O ⇌ H+ + 6-Phospho-D-gluconate | cytosol | 3.1.1.31 | sam:MW1862 | -
Phosphoglucomutase | Ribose 1-phosphate ⇌ alpha-D-Ribose 5-phosphate | cytosol | 5.4.2.2, 5.4.2.7 | sau:SA0134 or salx:SALLE_v1c03860 or sac:SACOL2501 | -
2-Deoxy-D-ribose 1-phosphate 1,5-phosphomutase | deoxyribose-1-phosphate ⇌ deoxyribose-5-phosphate | cytosol | 5.4.2.7 | sau:SA0134 | -
Deoxyribokinase | ADP + H+ + deoxyribose-5-phosphate ⇌ Thyminose + ATP | cytosol | 2.7.1.15 | sac:SACOL0253 or mbj:KQ51_01759 | -
Ribokinase | ATP + D-Ribose ⇌ ADP + H+ + ribose-5-phosphate | cytosol | 2.7.1.15 | sac:SACOL0253 or mbj:KQ51_01759 | -
5-phosphoribose pyrophosphorylase | ATP + ribose-5-phosphate ⇌ AMP + H+ + PRPP | cytosol | 2.7.6.1 | sau:SA0458 | -
6-phosphoglucose dehydrogenase | NADP + beta-D-Glucose 6-phosphate ⇌ NADPH + H+ + 6-phospho-D-glucono-1-5-lactone | cytosol | 1.1.1.49 | sau:SA1336 | -